One subsystem of AGORA 1.03 Bacteroides clarus YIT 12056, a genome-scale metabolic model of Bacteroides clarus YIT 12056: 15 reactions and 22 genes.

1. arabinose-5-phosphate isomerase, EC 5.3.1.13
   D-ribulose 5-phosphate(2-) <=> D-Arabinose 5-phosphate  (cytosol)
   Genes: g.3280.peg.852 or (g.3280.peg.560 or g.3280.peg.1698)

2. L-arabinose isomerase, EC 5.3.1.4, 5.3.1.5
   L-arabinose <=> L-Ribulose  (cytosol)
   Genes: g.3280.peg.2169

3. D ribose aldose ketose isomerase
   D-ribose <=> D-ribulose  (cytosol)
   Genes: g.3280.peg.2784

4. glucuronate isomerase (D-glucuronate), EC 5.3.1.12
   D-glucuronate <=> D-Fructuronate  (cytosol)
   Genes: g.3280.peg.2962

5. Mannonate oxidoreductase, EC 1.1.1.57
   D-Mannonate + NAD+ <=> D-Fructuronate + H+ + NADH  (cytosol)
   Genes: g.3280.peg.1252

6. glucuronate isomerase (D-galacturonate), EC 5.3.1.12
   D-Galacturonate <=> D-Tagaturonate  (cytosol)
   Genes: g.3280.peg.2962

7. tagaturonate reductase, EC 1.1.1.58
   D-Altronate + NAD+ <=> H+ + NADH + D-Tagaturonate  (cytosol)
   Genes: g.3280.peg.2164

8. lacaldehyde reductase (R-propane-1,2-diol forming), EC 1.1.1.77
   H+ + (R)-lactaldehyde + NADH <=> (R)-propane-1,2-diol + NAD+  (cytosol)
   Genes: g.3280.peg.268

9. D-mannonate hydrolyase, EC 4.2.1.8
   D-Mannonate => 2-Dehydro-3-deoxy-D-gluconate + H2O  (cytosol)
   Genes: g.3280.peg.1522

10. 2-dehydro-3-deoxygluconokinase, EC 2.7.1.178, 2.7.1.45
   2-Dehydro-3-deoxy-D-gluconate + ATP => 2-Dehydro-3-deoxy-D-gluconate 6-phosphate + ADP + H+  (cytosol)
   Genes: 762984.3.peg.1518 or 762984.3.peg.253

11. L-ribulose-5-phosphate 3-epimerase
   L-Ribulose 5-phosphate <=> L-Xylulose 5-phosphate  (cytosol)
   Genes: 762984.3.peg.2454

12. L-ribulose-phosphate 4-epimerase, EC 5.1.3.4
   L-Ribulose 5-phosphate <=> D-xylulose 5-phosphate(2-)  (cytosol)
   Genes: g.3280.peg.1315 or g.3280.peg.2726

13. Rhamnulokinase
   ATP + L-xylulose <=> ADP + H+ + L-Xylulose 1-phosphate  (cytosol)
   Genes: g.3280.peg.674

14. UDPglucoseNAD+ oxidoreductase
   H2O + 2 NAD+ + UDPglucose <=> 3 H+ + 2 NADH + UDP-D-glucuronate  (cytosol)
   Genes: g.3280.peg.2838 or g.3280.peg.2783 or g.3280.peg.2460

15. xylose isomerase, EC 5.3.1.5
   aldehydo-D-xylose <=> D-xylulose  (cytosol)
   Genes: g.3280.peg.2637 or (g.3280.peg.2414 or g.3280.peg.174)

Genes: g.3280.peg.852, g.3280.peg.560, g.3280.peg.1698, g.3280.peg.2169, 762984.3.peg.1518, 762984.3.peg.253, g.3280.peg.2784, g.3280.peg.2962, g.3280.peg.268, g.3280.peg.1252, g.3280.peg.1522, 762984.3.peg.2454, g.3280.peg.1315, g.3280.peg.2726, g.3280.peg.674, g.3280.peg.2164, g.3280.peg.2838, g.3280.peg.2783, g.3280.peg.2460, g.3280.peg.2637, g.3280.peg.2414, g.3280.peg.174

Subsystem: Pentose and glucuronate interconversions